One subsystem of agita_genomic (mishakula-group/Dechloromonas_agitata_GSM), a genome-scale metabolic model of an organism or community that the file does not name: 4 reactions and 3 genes.

1. Glycolate:NAD+ oxidoreductase, EC 1.1.1.29
   NAD-c0 + Glycolate-c0 => H+-c0 + Glyoxalate-c0 + NADH-c0  (cytosol)
   Genes: NZ_KI912532_1_240290_239343

2. acetyl-CoA:glyoxylate C-acetyltransferase (thioester-hydrolysing, carboxymethyl-forming), EC 2.3.3.9, 4.1.3.2
   H2O-c0 + Glyoxalate-c0 + Acetyl-CoA-c0 => H+-c0 + CoA-c0 + L-Malate-c0  (cytosol)
   Genes: NZ_KI912532_1_3469975_3471546

3. D-Glycerate:NAD+ 2-oxidoreductase, EC 1.1.1.81
   NAD-c0 + Glycerate-c0 <=> H+-c0 + NADH-c0 + Hydroxypyruvate-c0  (cytosol)
   Genes: NZ_KI912532_1_240290_239343

4. L-Arabinonate hydro-lyase, EC 4.2.1.25
   L-Arabinonate => H2O-c0 + 2-Dehydro-3-deoxy-L-pentonate  (cytosol)
   Genes: NZ_KI912532_1_537018_535171

Subsystem: L-arabinose degradation IV